E. coli iJR904 (bioasp/meneco-pp): Methylglyoxal Metabolism
Organism: an organism or community that the file does not name
7 reactions.
The model file names no subsystems; reactions are grouped by the subsystem or pathway that their identifiers have in BiGG, VMH, KEGG or MetaCyc, so a group may be only a fragment of its pathway.

1. Lacaldehyde reductase (R-propane-1,2-diol forming) (LCARR), EC 1.1.1.77
   H+ + lald-D + NADH <-> NAD+ + (R)-Propane-1,2-diol  (cytosol)

2. Methylglyoxal synthase (MGSA), EC 4.2.3.3
   Dihydroxyacetone phosphate -> Methylglyoxal + Phosphate  (cytosol)

3. Aldose reductase (methylglyoxal) (ALR2), EC 1.1.1, 1.1.1.-
   H+ + Methylglyoxal + NADPH -> Acetol cytosol + NADP+  (cytosol)

4. Glyoxalase III (GLYOX3), EC 4.2.1.130
   H2O + Methylglyoxal -> H+ + lac-D  (cytosol)

5. L-Lactaldehyde:NADP+ 1-oxidoreductase (LALDO3), EC 1.1.1.283, 1.2.1.49
   H+ + Methylglyoxal + NADPH -> NADP+ + lald-L  (cytosol)

6. Lactoylglutathione lyase (LGTHL), EC 4.4.1.5
   Reduced glutathione + Methylglyoxal -> (R)-S-Lactoylglutathione  (cytosol)

7. Hydroxyacylglutathione hydrolase (GLYOX), EC 3.1.2.6
   H2O + (R)-S-Lactoylglutathione -> Reduced glutathione + H+ + lac-D  (cytosol)